Glycerophospholipid metabolism in an organism or community that the file does not name
Subsystem of SRR9274759.asm1 (Gibbons-Lab/2021_microbiome_course_data), a genome-scale metabolic model of an organism or community that the file does not name. It holds 94 reactions and 14 genes.
The model file names no subsystems; reactions are grouped by the subsystem or pathway that their identifiers have in BiGG, VMH, KEGG or MetaCyc, so a group may be only a fragment of its pathway.

reaction | equation | compartment | EC | gene rule | PMID
2AGPEAT140: 2-acyl-glycerophospho-ethanolamine acyltransferase (n-C14:0) | 2-Acyl-sn-glycero-3-phosphoethanolamine (n-C14:0) + ATP + Tetradecanoate (n-C14:0) → AMP + Phosphatidylethanolamine (ditetradecanoyl, n-C14:0) + Diphosphate | cytosol | - | k141_113_6 or k141_114_3 or k141_142_124 or k141_49_26 | -
2AGPEAT160: 2-acyl-glycerophospho-ethanolamine acyltransferase (n-C16:0) | 2-Acyl-sn-glycero-3-phosphoethanolamine (n-C16:0) + ATP + Hexadecanoate (n-C16:0) → AMP + Phosphatidylethanolamine (dihexadecanoyl, n-C16:0) + Diphosphate | cytosol | 2.3.1.40 | k141_113_6 or k141_114_3 or k141_142_124 or k141_49_26 | -
2AGPEAT180: 2-acyl-glycerophospho-ethanolamine acyltransferase (n-C18:0) | 2-Acyl-sn-glycero-3-phosphoethanolamine (n-C18:0) + ATP + Octadecanoate (n-C18:0) → AMP + Phosphatidylethanolamine (dioctadecanoyl, n-C18:0) + Diphosphate | cytosol | 2.3.1.40 | k141_113_6 or k141_114_3 or k141_142_124 or k141_49_26 | -
2AGPEAT181: 2-acyl-glycerophospho-ethanolamine acyltransferase (n-C18:1) | 2-Acyl-sn-glycero-3-phosphoethanolamine (n-C18:1) + ATP + Octadecenoate (n-C18:1) → AMP + Phosphatidylethanolamine (dioctadec-11-enoyl, n-C18:1) + Diphosphate | cytosol | - | k141_113_6 or k141_114_3 or k141_142_124 or k141_49_26 | -
ACPPAT120: Acyl-(acyl carrier protein):phosphate acyltransferase (C12:0) | Dodecanoyl-ACP (n-C12:0ACP) + H+ + Phosphate → Acyl carrier protein + Dodecanoly-phosphate (n-C12:0) | cytosol | - | k141_142_104 | -
APH120: Acylphosphatase (C12:0) | Dodecanoly-phosphate (n-C12:0) + H2O → Dodecanoate (n-C12:0) + 2 H+ + Phosphate | cytosol | - | - | -
2AGPEAT120: 2-acyl-glycerophospho-ethanolamine acyltransferase (n-C12:0) | 2-Acyl-sn-glycero-3-phosphoethanolamine (n-C12:0) + ATP + Dodecanoate (n-C12:0) → AMP + Phosphatidylethanolamine (didodecanoyl, n-C12:0) + Diphosphate | cytosol | - | k141_113_6 or k141_114_3 or k141_142_124 or k141_49_26 | -
ACPPAT141: Acyl-(acyl carrier protein):phosphate acyltransferase (C14:1) | H+ + Phosphate + Cis-tetradec-7-enoyl-[acyl-carrier protein] (n-C14:1) → Acyl carrier protein + Tetradecanoyl-phosphate (n-C14:1) | cytosol | - | k141_142_104 | -
APH141: Acylphosphatase (C14:1) | H2O + Tetradecanoyl-phosphate (n-C14:1) → 2 H+ + Phosphate + Tetradecenoate (n-C14:1) | cytosol | - | - | -
2AGPEAT141: 2-acyl-glycerophospho-ethanolamine acyltransferase (n-C14:1) | 2-Acyl-sn-glycero-3-phosphoethanolamine (n-C14:1) + ATP + Tetradecenoate (n-C14:1) → AMP + Phosphatidylethanolamine (ditetradec-7-enoyl, n-C14:1) + Diphosphate | cytosol | - | k141_113_6 or k141_114_3 or k141_142_124 or k141_49_26 | -
2AGPGAT141: 2-acyl-glycerophospho-glycerol acyltransferase (n-C14:1) | 2-Acyl-sn-glycero-3-phosphoglycerol (n-C14:1) + ATP + Tetradecenoate (n-C14:1) → AMP + Phosphatidylglycerol (ditetradec-7-enoyl, n-C14:1) + Diphosphate | cytosol | - | k141_113_6 or k141_114_3 or k141_142_124 or k141_49_26 | -
ACPPAT161: Acyl-(acyl carrier protein):phosphate acyltransferase (C16:1) | H+ + Cis-hexadec-9-enoyl-[acyl-carrier protein] (n-C16:1) + Phosphate → Acyl carrier protein + Hexadecanoyl-phosphate (n-C16:1) | cytosol | - | k141_142_104 | -
APH161: Acylphosphatase (C16:1) | H2O + Hexadecanoyl-phosphate (n-C16:1) → 2 H+ + Hexadecenoate (n-C16:1) + Phosphate | cytosol | - | - | -
2AGPEAT161: 2-acyl-glycerophospho-ethanolamine acyltransferase (n-C16:1) | 2-Acyl-sn-glycero-3-phosphoethanolamine (n-C16:1) + ATP + Hexadecenoate (n-C16:1) → AMP + Phosphatidylethanolamine (dihexadec-9enoyl, n-C16:1) + Diphosphate | cytosol | - | k141_113_6 or k141_114_3 or k141_142_124 or k141_49_26 | -
CLPNS160: Cardiolipin synthase (n-C16:0) | 2 Phosphatidylglycerol (dihexadecanoyl, n-C16:0) ⇌ Cardiolipin (tetrahexadecanoyl, n-C16:0) + Glycerol | cytosol | - | k141_38_8 | -
CLS | CDP-1,2-dihexadecanoylglycerol + Phosphatidylglycerol (dihexadecanoyl, n-C16:0) ⇌ Cardiolipin (tetrahexadecanoyl, n-C16:0) + CMP + H+ | cytosol | - | - | -
DAGK120: Diacylglycerol kinase (n-C12:0) | 1,2-Diacyl-sn-glycerol (didodecanoyl, n-C12:0) + ATP → ADP + H+ + 1,2-didodecanoyl-sn-glycerol 3-phosphate | cytosol | - | k141_47_14 or k141_8_50 | -
DASYN120: CDP-diacylglycerol synthetase (n-C12:0) | CTP + H+ + 1,2-didodecanoyl-sn-glycerol 3-phosphate → CDP-1,2-didodecanoylglycerol + Diphosphate | cytosol | 2.7.7.41 | k141_144_3 | -
PGSA120: Phosphatidylglycerol synthase (n-C12:0) | CDP-1,2-didodecanoylglycerol + Glycerol 3-phosphate → CMP + H+ + Phosphatidylglycerophosphate (didodecanoyl, n-C12:0) | cytosol | 2.7.8.5 | - | -
PGPP120: Phosphatidylglycerol phosphate phosphatase (n-C14:0) | H2O + Phosphatidylglycerophosphate (didodecanoyl, n-C12:0) → Phosphatidylglycerol (didodecanoyl, n-C12:0) + Phosphate | cytosol | 3.1.3.27 | - | -
PSSA120: Phosphatidylserine syntase (n-C12:0) | CDP-1,2-didodecanoylglycerol + L-Serine → CMP + H+ + Phosphatidylserine (didodecanoyl, n-C12:0) | cytosol | 2.7.8.8 | k141_38_28 | -
PSD120: Phosphatidylserine decarboxylase (n-C12:0) | H+ + Phosphatidylserine (didodecanoyl, n-C12:0) → CO2 + Phosphatidylethanolamine (didodecanoyl, n-C12:0) | cytosol | 4.1.1.65 | k141_38_27 | -
DAGK140: Diacylglycerol kinase (n-C14:0) | 1,2-Diacyl-sn-glycerol (ditetradecanoyl, n-C14:0) + ATP → ADP + H+ + 1,2-ditetradecanoyl-sn-glycerol 3-phosphate | cytosol | - | k141_47_14 or k141_8_50 | -
DASYN140: CDP-diacylglycerol synthetase (n-C14:0) | CTP + H+ + 1,2-ditetradecanoyl-sn-glycerol 3-phosphate → CDP-1,2-ditetradecanoylglycerol + Diphosphate | cytosol | 2.7.7.41 | k141_144_3 | -
PGSA140: Phosphatidylglycerol synthase (n-C14:0) | CDP-1,2-ditetradecanoylglycerol + Glycerol 3-phosphate → CMP + H+ + Phosphatidylglycerophosphate (ditetradecanoyl, n-C14:0) | cytosol | - | - | -
PGPP140: Phosphatidylglycerol phosphate phosphatase (n-C14:0) | H2O + Phosphatidylglycerophosphate (ditetradecanoyl, n-C14:0) → Phosphatidylglycerol (ditetradecanoyl, n-C14:0) + Phosphate | cytosol | - | - | -
DAGK141: Diacylglycerol kinase (n-C14:1) | 1,2-Diacyl-sn-glycerol (ditetradec-7-enoyl, n-C14:1) + ATP → ADP + H+ + 1,2-ditetradec-7-enoyl-sn-glycerol 3-phosphate | cytosol | - | k141_8_50 | -
DASYN141: CDP-diacylglycerol synthetase (n-C14:1) | CTP + H+ + 1,2-ditetradec-7-enoyl-sn-glycerol 3-phosphate → CDP-1,2-ditetradec-7-enoylglycerol + Diphosphate | cytosol | 2.7.7.41 | k141_144_3 | -
PGSA141: Phosphatidylglycerol synthase (n-C14:1) | CDP-1,2-ditetradec-7-enoylglycerol + Glycerol 3-phosphate → CMP + H+ + Phosphatidylglycerophosphate (ditetradec-7-enoyl, n-C14:1) | cytosol | - | - | -
DAGK160: Diacylglycerol kinase (n-C16:0) | 1,2-Diacyl-sn-glycerol (dihexadecanoyl, n-C16:0) + ATP → ADP + H+ + 1,2-dihexadecanoyl-sn-glycerol 3-phosphate | cytosol | 2.7.1.107 | k141_47_14 or k141_8_50 | -
DASYN160: CDP-diacylglycerol synthetase (n-C16:0) | CTP + H+ + 1,2-dihexadecanoyl-sn-glycerol 3-phosphate → CDP-1,2-dihexadecanoylglycerol + Diphosphate | cytosol | 2.7.7.41 | k141_144_3 | -
PGSA160: Phosphatidylglycerol synthase (n-C16:0) | CDP-1,2-dihexadecanoylglycerol + Glycerol 3-phosphate → CMP + H+ + Phosphatidylglycerophosphate (dihexadecanoyl, n-C16:0) | cytosol | 2.7.8.5 | - | -
DAGK161: Diacylglycerol kinase (n-C16:1) | 1,2-Diacyl-sn-glycerol (dihexadec-9-enoyl, n-C16:1) + ATP → ADP + H+ + 1,2-dihexadec-9-enoyl-sn-glycerol 3-phosphate | cytosol | - | k141_47_14 or k141_8_50 | -
DASYN161: CDP-diacylglycerol synthetase (n-C16:1) | CTP + H+ + 1,2-dihexadec-9-enoyl-sn-glycerol 3-phosphate → CDP-1,2-dihexadec-9-enoylglycerol + Diphosphate | cytosol | 2.7.7.41 | k141_144_3 | -
PGSA161: Phosphatidylglycerol synthase (n-C16:1) | CDP-1,2-dihexadec-9-enoylglycerol + Glycerol 3-phosphate → CMP + H+ + Phosphatidylglycerophosphate (dihexadec-9-enoyl, n-C16:1) | cytosol | 2.7.8.5 | - | -
PGPP161: Phosphatidylglycerol phosphate phosphatase (n-C16:1) | H2O + Phosphatidylglycerophosphate (dihexadec-9-enoyl, n-C16:1) → Phosphatidylglycerol (dihexadec-9-enoyl, n-C16:1) + Phosphate | cytosol | 3.1.3.27 | - | -
PSSA161: Phosphatidylserine syntase (n-C16:1) | CDP-1,2-dihexadec-9-enoylglycerol + L-Serine → CMP + H+ + Phosphatidylserine (dihexadec-9-enoyl, n-C16:1) | cytosol | 2.7.8.8 | k141_38_28 | -
PSD161: Phosphatidylserine decarboxylase (n-C16:1) | H+ + Phosphatidylserine (dihexadec-9-enoyl, n-C16:1) → CO2 + Phosphatidylethanolamine (dihexadec-9enoyl, n-C16:1) | cytosol | 4.1.1.65 | k141_38_27 | -
DAGK180: Diacylglycerol kinase (n-C18:0) | 1,2-Diacyl-sn-glycerol (dioctadecanoyl, n-C18:0) + ATP → ADP + H+ + 1,2-dioctadecanoyl-sn-glycerol 3-phosphate | cytosol | - | k141_47_14 or k141_8_50 | -
DASYN180: CDP-diacylglycerol synthetase (n-C18:0) | CTP + H+ + 1,2-dioctadecanoyl-sn-glycerol 3-phosphate → CDP-1,2-dioctadecanoylglycerol + Diphosphate | cytosol | 2.7.7.41 | k141_144_3 | -
PGSA180: Phosphatidylglycerol synthase (n-C18:0) | CDP-1,2-dioctadecanoylglycerol + Glycerol 3-phosphate → CMP + H+ + Phosphatidylglycerophosphate (dioctadecanoyl, n-C18:0) | cytosol | 2.7.8.5 | - | -
PGPP180: Phosphatidylglycerol phosphate phosphatase (n-C18:0) | H2O + Phosphatidylglycerophosphate (dioctadecanoyl, n-C18:0) → Phosphatidylglycerol (dioctadecanoyl, n-C18:0) + Phosphate | cytosol | 3.1.3.27 | - | -
DAGK181: Diacylglycerol kinase (n-C18:1) | 1,2-Diacyl-sn-glycerol (dioctadec-11-enoyl, n-C18:1) + ATP → ADP + H+ + 1,2-dioctadec-11-enoyl-sn-glycerol 3-phosphate | cytosol | - | k141_47_14 or k141_8_50 | -
DASYN181: CDP-diacylglycerol synthetase (n-C18:1) | CTP + H+ + 1,2-dioctadec-11-enoyl-sn-glycerol 3-phosphate → CDP-1,2-dioctadec-11-enoylglycerol + Diphosphate | cytosol | 2.7.7.41 | k141_144_3 | -
PGSA181: Phosphatidylglycerol synthase (n-C18:1) | CDP-1,2-dioctadec-11-enoylglycerol + Glycerol 3-phosphate → CMP + H+ + Phosphatidylglycerophosphate (dioctadec-11-enoyl, n-C18:1) | cytosol | 2.7.8.5 | - | -
PGPP181: Phosphatidylglycerol phosphate phosphatase (n-C18:1) | H2O + Phosphatidylglycerophosphate (dioctadec-11-enoyl, n-C18:1) → Phosphatidylglycerol (dioctadec-11-enoyl, n-C18:1) + Phosphate | cytosol | 3.1.3.27 | - | -
G3PD1ir: Glycerol 3 phosphate dehydrogenase  NAD | Dihydroxyacetone phosphate + H+ + NADH ⇌ Glycerol 3-phosphate + NAD+ | cytosol | 1.1.1.8, 1.1.1.94 | k141_173_5 | -
G3PAT120: Glycerol-3-phosphate acyltransferase (C12:0) | Dodecanoyl-ACP (n-C12:0ACP) + Glycerol 3-phosphate → 1-dodecanoyl-sn-glycerol 3-phosphate + Acyl carrier protein | cytosol | 2.3.1.15 | k141_142_104 | -
AGPAT120: 1-tetradecanoyl-sn-glycerol 3-phosphate O-acyltransferase (n-C12:0) | 1-dodecanoyl-sn-glycerol 3-phosphate + Dodecanoyl-ACP (n-C12:0ACP) → Acyl carrier protein + 1,2-didodecanoyl-sn-glycerol 3-phosphate | cytosol | 2.3.1.51 | k141_132_7 | -
G3PAT141: Glycerol-3-phosphate acyltransferase (C14:1) | Glycerol 3-phosphate + Cis-tetradec-7-enoyl-[acyl-carrier protein] (n-C14:1) → 1-tetradec-7-enoyl-sn-glycerol 3-phosphate + Acyl carrier protein | cytosol | 2.3.1.15 | k141_142_104 | -
AGPAT141: 1-tetradec-7-enoyl-sn-glycerol 3-phosphate O-acyltransferase (n-C14:1) | 1-tetradec-7-enoyl-sn-glycerol 3-phosphate + Cis-tetradec-7-enoyl-[acyl-carrier protein] (n-C14:1) → Acyl carrier protein + 1,2-ditetradec-7-enoyl-sn-glycerol 3-phosphate | cytosol | 2.3.1.51 | k141_132_7 | -
G3PAT161: Glycerol-3-phosphate acyltransferase (C16:1) | Glycerol 3-phosphate + Cis-hexadec-9-enoyl-[acyl-carrier protein] (n-C16:1) → 1-hexadec-9-enoyl-sn-glycerol 3-phosphate + Acyl carrier protein | cytosol | 2.3.1.15 | k141_142_104 | -
AGPAT161: 1-hexadec-7-enoyl-sn-glycerol 3-phosphate O-acyltransferase (n-C16:1) | 1-hexadec-9-enoyl-sn-glycerol 3-phosphate + Cis-hexadec-9-enoyl-[acyl-carrier protein] (n-C16:1) → Acyl carrier protein + 1,2-dihexadec-9-enoyl-sn-glycerol 3-phosphate | cytosol | 2.3.1.51 | k141_132_7 | -
LPLIPAL2A141: Lysophospholipase L2 (2-acylglycerophosphotidate, n-C14:1) | 2-tetradec-7-enoyl-sn-glycerol 3-phosphate + H2O → Glycerol 3-phosphate + 2 H+ + Tetradecenoate (n-C14:1) | cytosol | 3.1.1.5 | - | -
LPLIPAL2E120: Lysophospholipase L2 (2-acylglycerophosphoethanolamine, n-C12:0) | 2-Acyl-sn-glycero-3-phosphoethanolamine (n-C12:0) + H2O → Dodecanoate (n-C12:0) + Sn-Glycero-3-phosphoethanolamine + H+ | cytosol | - | - | -
GPDDA2: Glycerophosphodiester phosphodiesterase (Glycerophosphoethanolamine) | Sn-Glycero-3-phosphoethanolamine + H2O → Ethanolamine + Glycerol 3-phosphate + H+ | cytosol | 3.1.4.2, 3.1.4.46 | - | -
LPLIPAL2E161: Lysophospholipase L2 (2-acylglycerophosphoethanolamine, n-C16:1) | 2-Acyl-sn-glycero-3-phosphoethanolamine (n-C16:1) + H2O → Sn-Glycero-3-phosphoethanolamine + H+ + Hexadecenoate (n-C16:1) | cytosol | - | - | -
PGPP120pp: Phosphatidylglycerol phosphate phosphatase (periplasm, n-C14:0) | H2O + Phosphatidylglycerophosphate (didodecanoyl, n-C12:0) → Phosphatidylglycerol (didodecanoyl, n-C12:0) + Phosphate | periplasm | 3.1.3.27 | - | -
CLPNS120pp: Cardiolipin synthase (periplasmic, n-C12:0) | 2 Phosphatidylglycerol (didodecanoyl, n-C12:0) ⇌ Cardiolipin (tetradodecanoyl, n-C12:0) + Glycerol | periplasm | - | k141_38_8 or k141_43_30 | -
CLPNH120pp: Cardiolipin hydrolase (periplasm, n-C12:0) | Cardiolipin (tetradodecanoyl, n-C12:0) + H2O → H+ + 1,2-didodecanoyl-sn-glycerol 3-phosphate + Phosphatidylglycerol (didodecanoyl, n-C12:0) | periplasm | - | - | -
PAPA120pp: Phosphatidate phosphatase (periplasmic, n-C12:0) | H2O + 1,2-didodecanoyl-sn-glycerol 3-phosphate → 1,2-Diacyl-sn-glycerol (didodecanoyl, n-C12:0) + Phosphate | periplasm | - | - | -
CLPNS140pp: Cardiolipin synthase (periplasmic, n-C14:0) | 2 Phosphatidylglycerol (ditetradecanoyl, n-C14:0) ⇌ Cardiolipin (tetratetradecanoyl, n-C14:0) + Glycerol | periplasm | - | k141_38_8 or k141_43_30 | -
CLPNH140pp: Cardiolipin hydrolase (periplasm, n-C14:0) | Cardiolipin (tetratetradecanoyl, n-C14:0) + H2O → H+ + 1,2-ditetradecanoyl-sn-glycerol 3-phosphate + Phosphatidylglycerol (ditetradecanoyl, n-C14:0) | periplasm | - | - | -
PAPA140pp: Phosphatidate phosphatase (periplasmic, n-C14:0) | H2O + 1,2-ditetradecanoyl-sn-glycerol 3-phosphate → 1,2-Diacyl-sn-glycerol (ditetradecanoyl, n-C14:0) + Phosphate | periplasm | - | - | -
CLPNS141pp: Cardiolipin synthase (periplasmic, n-C14:1) | 2 Phosphatidylglycerol (ditetradec-7-enoyl, n-C14:1) ⇌ Cardiolipin (tetratetradec-7-enoyl, n-C14:1) + Glycerol | periplasm | - | k141_38_8 or k141_43_30 | -
CLPNH141pp: Cardiolipin hydrolase (periplasm, n-C14:1) | Cardiolipin (tetratetradec-7-enoyl, n-C14:1) + H2O → H+ + 1,2-ditetradec-7-enoyl-sn-glycerol 3-phosphate + Phosphatidylglycerol (ditetradec-7-enoyl, n-C14:1) | periplasm | - | - | -
PAPA141pp: Phosphatidate phosphatase (periplasmic, n-C14:1) | H2O + 1,2-ditetradec-7-enoyl-sn-glycerol 3-phosphate → 1,2-Diacyl-sn-glycerol (ditetradec-7-enoyl, n-C14:1) + Phosphate | periplasm | - | - | -
PLIPA1A141pp: Phospholipase A1 (phosphatidate, n-C14:1) (periplasm) | H2O + 1,2-ditetradec-7-enoyl-sn-glycerol 3-phosphate → 2-tetradec-7-enoyl-sn-glycerol 3-phosphate + Tetradecenoate (n-C14:1) | periplasm | 3.1.1.32 | - | -
PLIPA1G141pp: Phospholipase A1 (phosphatidylglycerol, n-C14:1) (periplasm) | H2O + Phosphatidylglycerol (ditetradec-7-enoyl, n-C14:1) → 2-Acyl-sn-glycero-3-phosphoglycerol (n-C14:1) + H+ + Tetradecenoate (n-C14:1) | periplasm | - | - | -
CLPNS160pp: Cardiolipin synthase (periplasmic, n-C16:0) | 2 Phosphatidylglycerol (dihexadecanoyl, n-C16:0) ⇌ Cardiolipin (tetrahexadecanoyl, n-C16:0) + Glycerol | periplasm | - | k141_38_8 or k141_43_30 | -
CLPNH160pp: Cardiolipin hydrolase (periplasm, n-C16:0) | Cardiolipin (tetrahexadecanoyl, n-C16:0) + H2O → H+ + 1,2-dihexadecanoyl-sn-glycerol 3-phosphate + Phosphatidylglycerol (dihexadecanoyl, n-C16:0) | periplasm | - | - | -
PAPA160pp: Phosphatidate phosphatase (periplasmic, n-C16:0) | H2O + 1,2-dihexadecanoyl-sn-glycerol 3-phosphate → 1,2-Diacyl-sn-glycerol (dihexadecanoyl, n-C16:0) + Phosphate | periplasm | 3.1.3.4 | - | -
CLPNS161pp: Cardiolipin synthase (periplasmic, n-C16:1) | 2 Phosphatidylglycerol (dihexadec-9-enoyl, n-C16:1) ⇌ Cardiolipin (tetrahexadec-9-enoyl, n-C16:1) + Glycerol | periplasm | - | k141_38_8 or k141_43_30 | -
CLPNH161pp: Cardiolipin hydrolase (periplasm, n-C16:1) | Cardiolipin (tetrahexadec-9-enoyl, n-C16:1) + H2O → H+ + 1,2-dihexadec-9-enoyl-sn-glycerol 3-phosphate + Phosphatidylglycerol (dihexadec-9-enoyl, n-C16:1) | periplasm | - | - | -
PAPA161pp: Phosphatidate phosphatase (periplasmic, n-C16:1) | H2O + 1,2-dihexadec-9-enoyl-sn-glycerol 3-phosphate → 1,2-Diacyl-sn-glycerol (dihexadec-9-enoyl, n-C16:1) + Phosphate | periplasm | - | - | -
CLPNS180pp: Cardiolipin synthase (periplasmic, n-C18:0) | 2 Phosphatidylglycerol (dioctadecanoyl, n-C18:0) ⇌ Cardiolipin (tetraoctadecanoyl, n-C18:0) + Glycerol | periplasm | - | k141_38_8 or k141_43_30 | -
CLPNH180pp: Cardiolipin hydrolase (periplasm, n-C18:0) | Cardiolipin (tetraoctadecanoyl, n-C18:0) + H2O → H+ + 1,2-dioctadecanoyl-sn-glycerol 3-phosphate + Phosphatidylglycerol (dioctadecanoyl, n-C18:0) | periplasm | - | - | -
PAPA180pp: Phosphatidate phosphatase (periplasmic, n-C18:0) | H2O + 1,2-dioctadecanoyl-sn-glycerol 3-phosphate → 1,2-Diacyl-sn-glycerol (dioctadecanoyl, n-C18:0) + Phosphate | periplasm | - | - | -
CLPNS181pp: Cardiolipin synthase (periplasmic, n-C18:1) | 2 Phosphatidylglycerol (dioctadec-11-enoyl, n-C18:1) ⇌ Cardiolipin (tetraoctadec-11-enoyl, n-C18:1) + Glycerol | periplasm | - | k141_38_8 or k141_43_30 | -
CLPNH181pp: Cardiolipin hydrolase (periplasm, n-C18:1) | Cardiolipin (tetraoctadec-11-enoyl, n-C18:1) + H2O → H+ + 1,2-dioctadec-11-enoyl-sn-glycerol 3-phosphate + Phosphatidylglycerol (dioctadec-11-enoyl, n-C18:1) | periplasm | - | - | -
PAPA181pp: Phosphatidate phosphatase (periplasmic, n-C18:1) | H2O + 1,2-dioctadec-11-enoyl-sn-glycerol 3-phosphate → 1,2-Diacyl-sn-glycerol (dioctadec-11-enoyl, n-C18:1) + Phosphate | periplasm | - | - | -
PGPP140pp: Phosphatidylglycerol phosphate phosphatase (periplasm, n-C14:0) | H2O + Phosphatidylglycerophosphate (ditetradecanoyl, n-C14:0) → Phosphatidylglycerol (ditetradecanoyl, n-C14:0) + Phosphate | periplasm | - | - | -
PGPP141pp: Phosphatidylglycerol phosphate phosphatase (periplasm, n-C14:1) | H2O + Phosphatidylglycerophosphate (ditetradec-7-enoyl, n-C14:1) → Phosphatidylglycerol (ditetradec-7-enoyl, n-C14:1) + Phosphate | periplasm | - | - | -
PGPP160pp: Phosphatidylglycerol phosphate phosphatase (periplasm, n-C16:0) | H2O + Phosphatidylglycerophosphate (dihexadecanoyl, n-C16:0) → Phosphatidylglycerol (dihexadecanoyl, n-C16:0) + Phosphate | periplasm | 3.1.3.27 | - | -
PGPP161pp: Phosphatidylglycerol phosphate phosphatase (periplasm, n-C16:1) | H2O + Phosphatidylglycerophosphate (dihexadec-9-enoyl, n-C16:1) → Phosphatidylglycerol (dihexadec-9-enoyl, n-C16:1) + Phosphate | periplasm | 3.1.3.27 | - | -
PGPP180pp: Phosphatidylglycerol phosphate phosphatase (periplasm, n-C18:0) | H2O + Phosphatidylglycerophosphate (dioctadecanoyl, n-C18:0) → Phosphatidylglycerol (dioctadecanoyl, n-C18:0) + Phosphate | periplasm | 3.1.3.27 | - | -
PGPP181pp: Phosphatidylglycerol phosphate phosphatase (periplasm, n-C18:1) | H2O + Phosphatidylglycerophosphate (dioctadec-11-enoyl, n-C18:1) → Phosphatidylglycerol (dioctadec-11-enoyl, n-C18:1) + Phosphate | periplasm | 3.1.3.27 | - | -
PLIPA1E120pp: Phospholipase A1 (phosphatidylethanolamine, n-C12:0) (periplasm) | H2O + Phosphatidylethanolamine (didodecanoyl, n-C12:0) → 2-Acyl-sn-glycero-3-phosphoethanolamine (n-C12:0) + Dodecanoate (n-C12:0) + H+ | periplasm | - | - | -
PLIPA1E140pp: Phospholipase A1 (phosphatidylethanolamine, n-C14:0) (periplasm) | H2O + Phosphatidylethanolamine (ditetradecanoyl, n-C14:0) → 2-Acyl-sn-glycero-3-phosphoethanolamine (n-C14:0) + H+ + Tetradecanoate (n-C14:0) | periplasm | - | - | -
PLIPA1E141pp: Phospholipase A1 (phosphatidylethanolamine, n-C14:1) (periplasm) | H2O + Phosphatidylethanolamine (ditetradec-7-enoyl, n-C14:1) → 2-Acyl-sn-glycero-3-phosphoethanolamine (n-C14:1) + H+ + Tetradecenoate (n-C14:1) | periplasm | - | - | -
PLIPA1E160pp: Phospholipase A1 (phosphatidylethanolamine, n-C16:0) (periplasm) | H2O + Phosphatidylethanolamine (dihexadecanoyl, n-C16:0) → 2-Acyl-sn-glycero-3-phosphoethanolamine (n-C16:0) + H+ + Hexadecanoate (n-C16:0) | periplasm | 3.1.1.32 | - | -
PLIPA1E161pp: Phospholipase A1 (phosphatidylethanolamine, n-C16:1) (periplasm) | H2O + Phosphatidylethanolamine (dihexadec-9enoyl, n-C16:1) → 2-Acyl-sn-glycero-3-phosphoethanolamine (n-C16:1) + H+ + Hexadecenoate (n-C16:1) | periplasm | - | - | -
PLIPA1E180pp: Phospholipase A1 (phosphatidylethanolamine, n-C18:0) (periplasm) | H2O + Phosphatidylethanolamine (dioctadecanoyl, n-C18:0) → 2-Acyl-sn-glycero-3-phosphoethanolamine (n-C18:0) + H+ + Octadecanoate (n-C18:0) | periplasm | 3.1.1.32 | - | -
PLIPA1E181pp: Phospholipase A1 (phosphatidylethanolamine, n-C18:1) (periplasm) | H2O + Phosphatidylethanolamine (dioctadec-11-enoyl, n-C18:1) → 2-Acyl-sn-glycero-3-phosphoethanolamine (n-C18:1) + H+ + Octadecenoate (n-C18:1) | periplasm | - | - | -